Porphyrin and chlorophyll metabolism in Hirschia baltica ATCC 49814
Subsystem of KBase model GCF_000023785.1, a genome-scale metabolic model of Hirschia baltica ATCC 49814. It holds 26 reactions and 23 genes.
The model file names no subsystems; reactions are grouped by the subsystem or pathway that their identifiers have in BiGG, VMH, KEGG or MetaCyc, so a group may be only a fragment of its pathway.

- 4 H+ + UroporphyrinogenI <=> 4 CO2 + CoproporphyrinogenI in the cytosol. Uroporphyrinogen I carboxy-lyase (EC 4.1.1.37), encoded by HBAL_RS15835. KEGG R04972.
- ATP + H+ + Cob(I)yrinate diamide <=> Triphosphate + Adenosyl cobyrinate diamide in the cytosol. ATP:cob(I)yrinic acid-a,c-diamide Cobeta-adenosyltransferase (EC 2.5.1.17), encoded by HBAL_RS10825. KEGG R05220.
- ATP + H+ + Cobinamide <=> Triphosphate + Adenosyl cobinamide in the cytosol. ATP:cobinamide Cobeta-adenosyltransferase (EC 2.5.1.17), encoded by HBAL_RS10825. KEGG R07268.
- ATP + Adenosyl cobinamide <=> ADP + H+ + Adenosyl cobinamide phosphate in the cytosol. Adenosyl cobinamide kinase (EC 2.7.1.156), encoded by HBAL_RS10865. KEGG R05221.
- ATP + (R)-1-Aminopropan-2-yl phosphate + Adenosylcobyric acid <=> ADP + Phosphate + H+ + Adenosyl cobinamide phosphate in the cytosol. adenosylcobyric acid:(R)-1-aminopropan-2-yl phosphate ligase (EC 6.3.1.10), encoded by HBAL_RS10855. KEGG R06529.
- GTP + Adenosyl cobinamide phosphate <=> PPi + H+ + Adenosylcobinamide-GDP in the cytosol. Adenosyl cobinamide phosphate guanyltransferase (EC 2.7.7.62), encoded by HBAL_RS10865. KEGG R05222.
- alpha-Ribazole + Adenosylcobinamide-GDP <=> H+ + GMP + Calomide in the cytosol. Adenosylcobalamin 5'-phosphate synthase (EC 2.7.8.26), encoded by HBAL_RS10815. KEGG R05223.
- GTP + Adenosyl cobinamide <=> GDP + H+ + Adenosyl cobinamide phosphate in the cytosol. rxn04413 (EC 2.7.1.156), encoded by HBAL_RS10865. KEGG R06558.
- ATP + 1-Aminopropan-2-ol + Adenosylcobyric acid <=> ADP + Phosphate + H+ + Adenosyl cobinamide in the cytosol. adenosylcobyric acid:(R)-1-aminopropan-2-ol ligase (ADP-forming) (EC 6.3.1.10), encoded by HBAL_RS10855. KEGG R07302.
- 4 H2O + 4 ATP + 4 L-Glutamine + Adenosyl cobyrinate diamide <=> 4 ADP + 4 Phosphate + 4 L-Glutamate + 4 H+ + Adenosylcobyric acid in the cytosol. adenosylcobyric acid synthase (glutamine-hydrolysing) (EC 6.3.5.10), encoded by HBAL_RS10850. KEGG R05225.
- ATP + L-Glutamate + tRNA-Glu => PPi + AMP + H+ + L-Glutamyl-tRNA-Glu in the cytosol. L-Glutamate:tRNA(Glu) ligase (AMP-forming) (EC 6.1.1.17, 6.1.1.24), encoded by HBAL_RS08530. KEGG R05578.
- 2 5-Aminolevulinate => 2 H2O + H+ + Porphobilinogen in the cytosol. 5-aminolevulinate hydro-lyase (adding 5-aminolevulinate and cyclizing; porphobilinogen-forming) (EC 4.2.1.24), encoded by HBAL_RS06820. KEGG R00036.
- H2O + 4 Porphobilinogen => 4 NH3 + Hydroxymethylbilane in the cytosol. porphobilinogen:(4-[2-carboxyethyl]-3-[carboxymethyl]pyrrol-2-yl)methyltransferase (hydrolysing) (EC 2.5.1.61, 4.3.1.8), encoded by HBAL_RS00370. KEGG R00084.
- Hydroxymethylbilane <=> H2O + UroporphyrinogenIII in the cytosol. Hydroxymethylbilane hydro-lyase(cyclizing) (EC 4.2.1.75), encoded by HBAL_RS00365. KEGG R03165.
- 4 H+ + UroporphyrinogenIII <=> 4 CO2 + CoproporphyrinogenIII in the cytosol. Uroporphyrinogen-III carboxy-lyase (EC 4.1.1.37), encoded by HBAL_RS15835. KEGG R03197.
- O2 + 2 H+ + CoproporphyrinogenIII <=> 2 H2O + 2 CO2 + ProtoporphyrinogenIX in the cytosol. Coproporphyrinogen:oxygen oxidoreductase(decarboxylating) (EC 1.3.3.3), encoded by HBAL_RS03725. KEGG R03220.
- 3 O2 + 2 ProtoporphyrinogenIX => 6 H2O + 2 Protoporphyrin in the cytosol. Protoporphyrinogen-IX:oxygen oxidoreductase (EC 1.3.3.4), no gene assigned. KEGG R03222.
- Protoporphyrin + Fe2+ <=> Heme + 2 H+ in the cytosol. protoheme ferro-lyase (protoporphyrin-forming) (EC 4.99.1.1), encoded by HBAL_RS15840. KEGG R00310.
- H2O + Heme + Farnesyldiphosphate <=> PPi + H+ + hemeO in the cytosol. protoheme IX farnesyltransferase (EC 2.5.1.-), encoded by HBAL_RS05135. KEGG R07411.
- H+ + L-Threonine phosphate => CO2 + (R)-1-Aminopropan-2-yl phosphate in the cytosol. L-threonine-O-3-phosphate carboxy-lyase (EC 4.1.1.81), encoded by HBAL_RS10860. KEGG R06530.
- H2O + ATP + Co2+ + Hydrogenobyrinate diamide <=> ADP + Phosphate + 2 H+ + Cob(II)yrinate diamide in the cytosol. hydrogenobyrinic-acid-a,c-diamide:cobalt cobalt-ligase (ADP-forming) (EC 6.6.1.2), encoded by HBAL_RS03965 or HBAL_RS03970. KEGG R05227.
- Nicotinate ribonucleotide + Dimethylbenzimidazole <=> H+ + Niacin + alpha-Ribazole 5'-phosphate in the cytosol. Nicotinate-nucleotide:dimethylbenzimidazole phospho-D-ribosyltransferase (EC 2.4.2.21), encoded by HBAL_RS07180 and HBAL_RS10810. KEGG R04148.
- H2O + alpha-Ribazole 5'-phosphate => Phosphate + alpha-Ribazole in the cytosol. alpha-ribazole 5-phosphate phosphatase (EC 3.1.3.73), encoded by HBAL_RS10820. KEGG R04594.
- 2 H+ + Siroheme <=> Sirohydrochlorin + Fe2+ in the cytosol. S-Adenosyl-L-methionine:uroporphyrin-III C-methyltransferase (EC 4.99.1.4), encoded by HBAL_RS13990 and HBAL_RS02500. KEGG R02864.
- O2 + 4 H+ + 4 Fe2+ <=> 2 H2O + 4 fe3 in the cytosol. Fe(II):oxygen oxidoreductase (EC 1.16.3.1), encoded by HBAL_RS05500 and HBAL_RS10215. KEGG R00078.
- NAD + Precorrin 2 => NADH + 2 H+ + Sirohydrochlorin in the cytosol. S-Adenosyl-L-methionine:uroporphyrin-III C-methyltransferase (EC 1.3.1.76), no gene assigned. KEGG R03947.